Gut microbiome atlas model msp_1158: Tyrosine metabolism
Organism: Porphyromonas somerae (metagenomic species pangenome msp_1158)
4 reactions.
The model file names no subsystems; reactions are grouped by the subsystem or pathway that their identifiers have in BiGG, VMH, KEGG or MetaCyc, so a group may be only a fragment of its pathway.

1. L-Tyrosine phenol-lyase (deaminating), EC 4.1.99.2
   H2O + L-Tyrosine → NH3 + Pyruvate + Phenol  (cytosol)

2. 5-carboxymethyl-2-hydroxymuconic-semialdehyde:NAD+ oxidoreductase, EC 1.2.1.45, 1.2.1.60
   H2O + NAD + 5-Carboxymethyl-2-hydroxymuconic semialdehyde → NADH + 2 H+ + 5-Carboxymethyl-2-hydroxymuconate  (cytosol)

3. 5-Carboxymethyl-2-hydroxymuconic-semialdehyde:NADP+ oxidoreductase, EC 1.2.1.45
   H2O + NADP + 5-Carboxymethyl-2-hydroxymuconic semialdehyde → NADPH + 2 H+ + 5-Carboxymethyl-2-hydroxymuconate  (cytosol)

4. 3,4-Dihydroxyphenylethyleneglycol:NAD+ oxidoreductase, EC 1.1.1.1
   NADH + H+ + 3,4-Dihydroxymandelaldehyde → NAD + 3,4-Dihydroxyphenylethyleneglycol  (cytosol)